D-Glutamine and D-glutamate metabolism in Dickeya dadantii (strain Ech586)
Subsystem of Path2Models BMID000000141667, a genome-scale metabolic model of Dickeya dadantii (strain Ech586). It holds 6 reactions and 17 genes.
The model assigns no subsystems; reactions are grouped by the KEGG pathway of their KEGG reaction, so a group may be only a fragment of its pathway. Arrows are two-way because the pipeline did not curate directions.

1. UDP-N-acetylmuramoyl-L-alanine:D-glutamate ligase(ADP-forming), EC 6.3.2.9
   H(+) + ADP + phosphate + UDP-N-acetylmuramoyl-L-alanyl-D-glutamate(4-) ⇌ UDP-N-acetylmuramoyl-L-alaninate(3-) + ATP + D-glutamate  (intracellular)
   Genes: Dd586_3534 or MetaCyc_GHDW_3614_MONOMER
   KEGG R02783

2. glutamate racemase, EC 5.1.1.3
   L-glutamate ⇌ D-glutamate  (intracellular)
   Genes: Dd586_3923 or MetaCyc_GHDW_4021_MONOMER
   KEGG R00260

3. UDP-N-acetylmuramate:L-alanine ligase (ADP-forming), EC 6.3.2.8
   H(+) + UDP-N-acetylmuramoyl-L-alaninate(3-) + ADP + phosphate ⇌ ATP + L-alanine zwitterion + UDP-N-acetyl-alpha-D-muramate  (intracellular)
   Genes: Dd586_3531 or MetaCyc_GHDW_3611_MONOMER
   KEGG R03193

4. L-Glutamine amidohydrolase, EC 1.4.1.13, 1.4.7.1, 3.5.1.2, 3.5.1.38, 4.3.3.6, 6.3.5.4, 6.3.5.5
   H2O + L-glutamine zwitterion ⇌ NH4(+) + L-glutamate  (intracellular)
   Genes: Dd586_4124 or MetaCyc_GHDW_322_MONOMER or MetaCyc_GHDW_1590_MONOMER or MetaCyc_GHDW_3661_MONOMER or MetaCyc_GHDW_3662_MONOMER or MetaCyc_GHDW_4298_MONOMER or MetaCyc_GHDW_323_MONOMER or MetaCyc_GHDW_1192_MONOMER
   KEGG R00256

5. L-glutamate:NAD+ oxidoreductase (deaminating), EC 1.4.1.2, 1.4.1.3, 1.4.1.4
   H2O + NAD(+) + L-glutamate ⇌ H(+) + NADH(2-) + NH4(+) + 2-oxoglutarate  (intracellular)
   Genes: Dd586_0308 or Dd586_0309 or Dd586_1627
   KEGG R00243

6. L-Glutamate:NADP+ oxidoreductase (deaminating), EC 1.4.1.13, 1.4.1.2, 1.4.1.3, 1.4.1.4
   H2O + NADP(+) + L-glutamate ⇌ H(+) + NH4(+) + 2-oxoglutarate + NADPH  (intracellular)
   Genes: Dd586_0308 or Dd586_0309 or Dd586_1627 or MetaCyc_GHDW_322_MONOMER or MetaCyc_GHDW_4298_MONOMER
   KEGG R00248

Genes: Dd586_3531, MetaCyc_GHDW_3611_MONOMER, Dd586_3534, MetaCyc_GHDW_3614_MONOMER, Dd586_3923, MetaCyc_GHDW_4021_MONOMER, Dd586_4124, MetaCyc_GHDW_322_MONOMER, MetaCyc_GHDW_1590_MONOMER, MetaCyc_GHDW_3661_MONOMER, MetaCyc_GHDW_3662_MONOMER, MetaCyc_GHDW_4298_MONOMER, MetaCyc_GHDW_323_MONOMER, MetaCyc_GHDW_1192_MONOMER, Dd586_0308, Dd586_0309, Dd586_1627